Fatty acid elongation in Gardnerella vaginalis
Subsystem of 2702.152 (emmamglass/Gardnerella_Pangenome), a genome-scale metabolic model of Gardnerella vaginalis. It holds 3 reactions and 2 genes.
The model file names no subsystems; reactions are grouped by the subsystem or pathway that their identifiers have in BiGG, VMH, KEGG or MetaCyc, so a group may be only a fragment of its pathway.
Gene identifiers with a prefix, such as gvg:HMPREF0421_21107, appear to be sequence matches in KEGG and can belong to other species.

1. Acetyl-Coa C-Acyltransferase, Putative / 3-Ketoacyl-Coa Thiolase, Putative, EC 2.3.1.16, 2.3.1.9
   Butyryl-CoA + Acetyl-CoA ⇌ 3-Oxohexanoyl-CoA + CoA  (cytosol)
   Genes: gvg:HMPREF0421_21107

2. long-chain fatty-acyl-CoA hydrolase, EC 3.1.2.2
   Long-chain acyl-CoA + H2O ⇌ Higher fatty acid + CoA + 2 H+  (cytosol)
   Genes: sper:EW093_07135

3. Palmitoyl-Coa Deacylase, EC 3.1.2.2, 3.1.2.22
   H2O + Palmitoyl-CoA → CoA + H+ + Palmitate  (cytosol)
   Genes: sper:EW093_07135